3-phenylpropanoate and 3-(3-hydroxyphenyl)propanoate degradation to 2-hydroxypentadienoate in an organism or community that the file does not name
Subsystem of GCA_900200035.1 (dienerlab/2026_strain_course), a genome-scale metabolic model of an organism or community that the file does not name. It holds 6 reactions and 3 genes.

reaction | equation | compartment | EC | gene rule | PMID
3-(3-hydroxyphenyl)propanoate,NADH:oxygen oxidoreductase (2-hydroxylating) | H+ + O2 + NADH + Dihydro-3-coumaric acid => H2O + NAD + 2,3-Dihydroxyphenylpropanoate | cytosol | 1.14.13.127 | FZTC01000019_1_726 | -
2,3-dihydroxypheylpropionate 1,2-dioxygenase | O2 + 2,3-Dihydroxyphenylpropanoate => H+ + 2-Hydroxy-6-oxonona-2,4-diene-1,9-dioate | cytosol | 1.13.11.16 | FZTC01000019_1_725 | -
2-Hydroxy-6-oxonona-2,4-diene-1,9-dioate succinylhydrolase | H2O + 2-Hydroxy-6-oxonona-2,4-diene-1,9-dioate => H+ + Succinate + Oxopent-4-enoate | cytosol | 3.7.1.14 | FZTC01000019_1_724 | -
(2E)-3-(3-hydroxyphenyl)prop-2-enoate,NADH:oxygen oxidoreductase (2-hydroxylating) | H+ + O2 + NADH + 3-Coumaric acid => H2O + NAD + 2,3-dihydroxicinnamic acid | cytosol | 1.14.13.127 | FZTC01000019_1_726 | -
2,3-dihydroxycinnamate 1,2-dioxygenase | O2 + 2,3-dihydroxicinnamic acid => H+ + 2-Hydroxy-6-ketononatrienedioate | cytosol | 1.13.11.16 | FZTC01000019_1_725 | -
2-hydroxy-6-ketononotrienedioate hydrolase | H2O + 2-Hydroxy-6-ketononatrienedioate => H+ + Fumarate + Oxopent-4-enoate | cytosol | 3.7.1.14 | FZTC01000019_1_724 | -

Genes: FZTC01000019_1_724, FZTC01000019_1_725, FZTC01000019_1_726